2'-deoxy-alpha-D-ribose 1-phosphate degradation in Roseicyclus elongatus
Subsystem of Roseibacterium-elongatum (paromita98/RECONSTRUCTION-OF-GENOME-SCALE-METABOLIC-MODEL), a genome-scale metabolic model of Roseicyclus elongatus. It holds 6 reactions and 2 genes.

1. D-Ribose 1,5-phosphomutase, EC 5.4.2.2, 2.7.5.1
   Ribose 1-phosphate <=> ribose-5-phosphate  (cytosol)
   Genes: NZ_CP004372_1_2192197_2190839 or NZ_CP004372_1_3513180_3512005

2. butanal:NAD+ oxidoreductase (CoA-acylating), EC 1.2.1.10
   NAD + CoA + Butanal <=> H+ + NADH + Butyryl-CoA  (cytosol)

3. 2-Deoxy-D-ribose 1-phosphate 1,5-phosphomutase, EC 5.4.2.7, 2.7.5.6
   deoxyribose-1-phosphate <=> deoxyribose-5-phosphate  (cytosol)
   Genes: NZ_CP004372_1_3513180_3512005

4. 2-deoxy-D-ribose-5-phosphate acetaldehyde-lyase (D-glyceraldehyde-3-phosphate-forming), EC 4.1.2.4
   deoxyribose-5-phosphate <=> Acetaldehyde + Glyceraldehyde3-phosphate  (cytosol)

5. acetaldehyde:NAD+ oxidoreductase (CoA-acetylating), EC 1.2.1.10
   NAD + CoA + Acetaldehyde <=> H+ + NADH + Acetyl-CoA  (cytosol)

6. D-Ribose 1,5-phosphomutase, EC 5.4.2.2, 2.7.5.1
   Ribose 1-phosphate <=> alpha-D-Ribose 5-phosphate  (cytosol)
   Genes: NZ_CP004372_1_2192197_2190839 or NZ_CP004372_1_3513180_3512005

Genes: NZ_CP004372_1_2192197_2190839, NZ_CP004372_1_3513180_3512005